modelPP_BGL (edkerk/pcSecYeastSpecies): Reactions with no subsystem (part 60 of 122)
Organism: Komagataella phaffii GS115
18080 reactions and 849 genes.

- 570 H2O + 570 ATP + PAS_chr1-4_0579_subunit → 570 H+ + 570 Phosphate + 11 L-Glutamine + 27 L-Glutamate + 570 ADP + 8 L-Methionine + 30 L-Serine + 20 L-Alanine + 33 L-Aspartate + 38 Glycine + 18 L-Asparagine + 25 L-Arginine + 6 L-Tryptophan + 18 L-Phenylalanine + 20 L-Lysine + 19 L-Tyrosine + 33 L-Threonine + 5 L-Cysteine + 46 L-Leucine + 10 L-Histidine + 29 L-Valine + 20 L-Proline + 24 L-Isoleucine in the cytoplasm. r_PAS_chr1-4_0579_subunit_degradation, no gene assigned.
- PAS_chr1-4_0598_peptide → PAS_chr1-4_0598_folding in the cytoplasm. PAS_chr1-4_0598 folding into c, no gene assigned.
- PAS_chr1-4_0598_folding → PAS_chr1-4_0598_misfolding in the cytoplasm. PAS_chr1-4_0598 Misfolding, no gene assigned.
- PAS_chr1-4_0598_misfolding → PAS_chr1-4_0598_subunit in the cytoplasm. PAS_chr1-4_0598 Misfolding, no gene assigned.
- 936 H2O + 936 ATP + PAS_chr1-4_0598_subunit → 936 H+ + 936 Phosphate + 18 L-Glutamine + 49 L-Glutamate + 936 ADP + 15 L-Methionine + 35 L-Serine + 43 L-Alanine + 60 L-Aspartate + 41 Glycine + 38 L-Asparagine + 32 L-Arginine + 12 L-Tryptophan + 36 L-Phenylalanine + 72 L-Lysine + 24 L-Tyrosine + 40 L-Threonine + 4 L-Cysteine + 55 L-Leucine + 14 L-Histidine + 53 L-Valine + 25 L-Proline + 55 L-Isoleucine in the cytoplasm. r_PAS_chr1-4_0598_subunit_degradation, no gene assigned.
- PAS_chr1-4_0601_peptide → PAS_chr1-4_0601_translocate_1 in the cytoplasm. PAS_chr1-4_0601_Post_translation_PSTA_sec_RAC_complex, no gene assigned.
- H2O + ATP + PAS_chr1-4_0601_translocate_1 → H+ + Phosphate + ADP + PAS_chr1-4_0601_translocate_2 in the cytoplasm. PAS_chr1-4_0601_Post_translation_PSTA_sec_Ssa1_Ydj1_Snl1_complex, no gene assigned.
- PAS_chr1-4_0601_translocate_2 → PAS_chr1-4_0601_translocate_3 in the cytoplasm. PAS_chr1-4_0601_Post_translation_PSTA_sec_SEC61SEC63C_complex, no gene assigned.
- PAS_chr1-4_0604_peptide → PAS_chr1-4_0604_folding in the cytoplasm. PAS_chr1-4_0604 folding into c, no gene assigned.
- PAS_chr1-4_0604_folding → PAS_chr1-4_0604_misfolding in the cytoplasm. PAS_chr1-4_0604 Misfolding, no gene assigned.
- PAS_chr1-4_0604_misfolding → PAS_chr1-4_0604_subunit in the cytoplasm. PAS_chr1-4_0604 Misfolding, no gene assigned.
- 453 H2O + 453 ATP + PAS_chr1-4_0604_subunit → 453 H+ + 453 Phosphate + 14 L-Glutamine + 14 L-Glutamate + 453 ADP + 4 L-Methionine + 16 L-Serine + 36 L-Alanine + 22 L-Aspartate + 28 Glycine + 15 L-Asparagine + 11 L-Arginine + 5 L-Tryptophan + 17 L-Phenylalanine + 25 L-Lysine + 11 L-Tyrosine + 24 L-Threonine + L-Cysteine + 30 L-Leucine + 8 L-Histidine + 36 L-Valine + 16 L-Proline + 17 L-Isoleucine in the cytoplasm. r_PAS_chr1-4_0604_subunit_degradation, no gene assigned.
- PAS_chr1-4_0608_peptide → PAS_chr1-4_0608_folding in the cytoplasm. PAS_chr1-4_0608 folding into c, no gene assigned.
- PAS_chr1-4_0608_folding → PAS_chr1-4_0608_misfolding in the cytoplasm. PAS_chr1-4_0608 Misfolding, no gene assigned.
- PAS_chr1-4_0608_misfolding → PAS_chr1-4_0608_subunit in the cytoplasm. PAS_chr1-4_0608 Misfolding, no gene assigned.
- 626 H2O + 626 ATP + PAS_chr1-4_0608_subunit → 626 H+ + 626 Phosphate + 16 L-Glutamine + 38 L-Glutamate + 626 ADP + 10 L-Methionine + 35 L-Serine + 35 L-Alanine + 27 L-Aspartate + 32 Glycine + 13 L-Asparagine + 16 L-Arginine + 6 L-Tryptophan + 34 L-Phenylalanine + 37 L-Lysine + 16 L-Tyrosine + 22 L-Threonine + 2 L-Cysteine + 49 L-Leucine + 8 L-Histidine + 24 L-Valine + 36 L-Proline + 27 L-Isoleucine in the cytoplasm. r_PAS_chr1-4_0608_subunit_degradation, no gene assigned.
- PAS_chr1-4_0617_peptide → PAS_chr1-4_0617_translocate_1 in the cytoplasm. PAS_chr1-4_0617_Post_translation_PSTA_sec_RAC_complex, no gene assigned.
- H2O + ATP + PAS_chr1-4_0617_translocate_1 → H+ + Phosphate + ADP + PAS_chr1-4_0617_translocate_2 in the cytoplasm. PAS_chr1-4_0617_Post_translation_PSTA_sec_Ssa1_Ydj1_Snl1_complex, no gene assigned.
- PAS_chr1-4_0617_translocate_2 → PAS_chr1-4_0617_translocate_3 in the cytoplasm. PAS_chr1-4_0617_Post_translation_PSTA_sec_SEC61SEC63C_complex, no gene assigned.
- PAS_chr1-4_0619_peptide → PAS_chr1-4_0619_translocate_1 in the cytoplasm. PAS_chr1-4_0619_Post_translation_PSTA_sec_RAC_complex, no gene assigned.
- H2O + ATP + PAS_chr1-4_0619_translocate_1 → H+ + Phosphate + ADP + PAS_chr1-4_0619_translocate_2 in the cytoplasm. PAS_chr1-4_0619_Post_translation_PSTA_sec_Ssa1_Ydj1_Snl1_complex, no gene assigned.
- PAS_chr1-4_0619_translocate_2 → PAS_chr1-4_0619_translocate_3 in the cytoplasm. PAS_chr1-4_0619_Post_translation_PSTA_sec_SEC61SEC63C_complex, no gene assigned.
- PAS_chr1-4_0644_peptide → PAS_chr1-4_0644_folding in the cytoplasm. PAS_chr1-4_0644 folding into c, no gene assigned.
- PAS_chr1-4_0644_folding → PAS_chr1-4_0644_misfolding in the cytoplasm. PAS_chr1-4_0644 Misfolding, no gene assigned.
- PAS_chr1-4_0644_misfolding → PAS_chr1-4_0644_subunit in the cytoplasm. PAS_chr1-4_0644 Misfolding, no gene assigned.
- 891 H2O + 891 ATP + PAS_chr1-4_0644_subunit → 891 H+ + 891 Phosphate + 36 L-Glutamine + 41 L-Glutamate + 891 ADP + 11 L-Methionine + 52 L-Serine + 36 L-Alanine + 42 L-Aspartate + 35 Glycine + 44 L-Asparagine + 25 L-Arginine + 25 L-Phenylalanine + 58 L-Lysine + 17 L-Tyrosine + 40 L-Threonine + 5 L-Cysteine + 69 L-Leucine + 12 L-Histidine + 40 L-Valine + 34 L-Proline + 65 L-Isoleucine in the cytoplasm. r_PAS_chr1-4_0644_subunit_degradation, no gene assigned.
- PAS_chr1-4_0644_folding + PAS_chr1-4_0158_folding + PAS_chr1-4_0546_folding → sec_Vps1p_Chc1p_Clc1p_complex in the cytoplasm. sec_Vps1p_Chc1p_Clc1p_complex_formation, no gene assigned.
- PAS_chr1-4_0659_peptide → PAS_chr1-4_0659_folding in the cytoplasm. PAS_chr1-4_0659 folding into c, no gene assigned.
- PAS_chr1-4_0659_folding → PAS_chr1-4_0659_misfolding in the cytoplasm. PAS_chr1-4_0659 Misfolding, no gene assigned.
- PAS_chr1-4_0659_misfolding → PAS_chr1-4_0659_subunit in the cytoplasm. PAS_chr1-4_0659 Misfolding, no gene assigned.
- 221 H2O + 221 ATP + PAS_chr1-4_0659_subunit → 221 H+ + 221 Phosphate + L-Glutamine + 8 L-Glutamate + 221 ADP + 2 L-Methionine + 10 L-Serine + 20 L-Alanine + 11 L-Aspartate + 14 Glycine + 4 L-Asparagine + 3 L-Arginine + 2 L-Tryptophan + 8 L-Phenylalanine + 12 L-Lysine + 5 L-Tyrosine + 12 L-Threonine + 2 L-Cysteine + 11 L-Leucine + L-Histidine + 22 L-Valine + 12 L-Proline + 11 L-Isoleucine in the cytoplasm. r_PAS_chr1-4_0659_subunit_degradation, no gene assigned.
- PAS_chr1-4_0669_peptide → PAS_chr1-4_0669_folding in the cytoplasm. PAS_chr1-4_0669 folding into c, no gene assigned.
- PAS_chr1-4_0669_folding → PAS_chr1-4_0669_misfolding in the cytoplasm. PAS_chr1-4_0669 Misfolding, no gene assigned.
- PAS_chr1-4_0669_misfolding → PAS_chr1-4_0669_subunit in the cytoplasm. PAS_chr1-4_0669 Misfolding, no gene assigned.
- 245 H2O + 245 ATP + PAS_chr1-4_0669_subunit → 245 H+ + 245 Phosphate + 5 L-Glutamine + 11 L-Glutamate + 245 ADP + 5 L-Methionine + 16 L-Serine + 5 L-Alanine + 15 L-Aspartate + 10 Glycine + 6 L-Asparagine + 8 L-Arginine + L-Tryptophan + 6 L-Phenylalanine + 16 L-Lysine + 8 L-Tyrosine + 12 L-Threonine + 4 L-Cysteine + 17 L-Leucine + 7 L-Histidine + 8 L-Valine + 10 L-Proline + 20 L-Isoleucine in the cytoplasm. r_PAS_chr1-4_0669_subunit_degradation, no gene assigned.
- PAS_chr1-4_0673_peptide → PAS_chr1-4_0673_translocate_1 in the cytoplasm. PAS_chr1-4_0673_Post_translation_PSTA_sec_RAC_complex, no gene assigned.
- H2O + ATP + PAS_chr1-4_0673_translocate_1 → H+ + Phosphate + ADP + PAS_chr1-4_0673_translocate_2 in the cytoplasm. PAS_chr1-4_0673_Post_translation_PSTA_sec_Ssa1_Ydj1_Snl1_complex, no gene assigned.
- PAS_chr1-4_0673_translocate_2 → PAS_chr1-4_0673_translocate_3 in the cytoplasm. PAS_chr1-4_0673_Post_translation_PSTA_sec_SEC61SEC63C_complex, no gene assigned.
- PAS_chr1-4_0685_peptide → PAS_chr1-4_0685_translocate_1 in the cytoplasm. PAS_chr1-4_0685_Post_translation_PSTA_sec_RAC_complex, no gene assigned.
- H2O + ATP + PAS_chr1-4_0685_translocate_1 → H+ + Phosphate + ADP + PAS_chr1-4_0685_translocate_2 in the cytoplasm. PAS_chr1-4_0685_Post_translation_PSTA_sec_Ssa1_Ydj1_Snl1_complex, no gene assigned.
- PAS_chr1-4_0685_translocate_2 → PAS_chr1-4_0685_translocate_3 in the cytoplasm. PAS_chr1-4_0685_Post_translation_PSTA_sec_SEC61SEC63C_complex, no gene assigned.
- PAS_chr1-4_0696_peptide → PAS_chr1-4_0696_translocate_1 in the cytoplasm. PAS_chr1-4_0696_Post_translation_PSTA_sec_RAC_complex, no gene assigned.
- H2O + ATP + PAS_chr1-4_0696_translocate_1 → H+ + Phosphate + ADP + PAS_chr1-4_0696_translocate_2 in the cytoplasm. PAS_chr1-4_0696_Post_translation_PSTA_sec_Ssa1_Ydj1_Snl1_complex, no gene assigned.
- PAS_chr1-4_0696_translocate_2 → PAS_chr1-4_0696_translocate_3 in the cytoplasm. PAS_chr1-4_0696_Post_translation_PSTA_sec_SEC61SEC63C_complex, no gene assigned.
- PAS_chr1-4_0697_peptide → PAS_chr1-4_0697_folding in the cytoplasm. PAS_chr1-4_0697 folding into c, no gene assigned.
- PAS_chr1-4_0697_folding → PAS_chr1-4_0697_misfolding in the cytoplasm. PAS_chr1-4_0697 Misfolding, no gene assigned.
- PAS_chr1-4_0697_misfolding → PAS_chr1-4_0697_subunit in the cytoplasm. PAS_chr1-4_0697 Misfolding, no gene assigned.
- 265 H2O + 265 ATP + PAS_chr1-4_0697_subunit → 265 H+ + 265 Phosphate + 8 L-Glutamine + 13 L-Glutamate + 265 ADP + 4 L-Methionine + 14 L-Serine + 8 L-Alanine + 11 L-Aspartate + 16 Glycine + 16 L-Asparagine + 10 L-Arginine + 3 L-Tryptophan + 7 L-Phenylalanine + 13 L-Lysine + 4 L-Tyrosine + 10 L-Threonine + L-Cysteine + 24 L-Leucine + 2 L-Histidine + 16 L-Valine + 7 L-Proline + 18 L-Isoleucine in the cytoplasm. r_PAS_chr1-4_0697_subunit_degradation, no gene assigned.
- PAS_chr2-1_0011_peptide → PAS_chr2-1_0011_folding in the cytoplasm. PAS_chr2-1_0011 folding into c, no gene assigned.
- PAS_chr2-1_0011_folding → PAS_chr2-1_0011_misfolding in the cytoplasm. PAS_chr2-1_0011 Misfolding, no gene assigned.
- PAS_chr2-1_0011_misfolding → PAS_chr2-1_0011_subunit in the cytoplasm. PAS_chr2-1_0011 Misfolding, no gene assigned.
- 865 H2O + 865 ATP + PAS_chr2-1_0011_subunit → 865 H+ + 865 Phosphate + 22 L-Glutamine + 47 L-Glutamate + 865 ADP + 8 L-Methionine + 62 L-Serine + 29 L-Alanine + 45 L-Aspartate + 44 Glycine + 30 L-Asparagine + 26 L-Arginine + 5 L-Tryptophan + 28 L-Phenylalanine + 56 L-Lysine + 17 L-Tyrosine + 33 L-Threonine + 8 L-Cysteine + 80 L-Leucine + 18 L-Histidine + 37 L-Valine + 23 L-Proline + 49 L-Isoleucine in the cytoplasm. r_PAS_chr2-1_0011_subunit_degradation, no gene assigned.
- PAS_chr2-1_0014_peptide → PAS_chr2-1_0014_folding in the cytoplasm. PAS_chr2-1_0014 folding into c, no gene assigned.
- PAS_chr2-1_0014_folding → PAS_chr2-1_0014_misfolding in the cytoplasm. PAS_chr2-1_0014 Misfolding, no gene assigned.
- PAS_chr2-1_0014_misfolding → PAS_chr2-1_0014_subunit in the cytoplasm. PAS_chr2-1_0014 Misfolding, no gene assigned.
- 542 H2O + 542 ATP + PAS_chr2-1_0014_subunit → 542 H+ + 542 Phosphate + 16 L-Glutamine + 31 L-Glutamate + 542 ADP + 2 L-Methionine + 29 L-Serine + 28 L-Alanine + 30 L-Aspartate + 31 Glycine + 12 L-Asparagine + 24 L-Arginine + 7 L-Tryptophan + 28 L-Phenylalanine + 30 L-Lysine + 9 L-Tyrosine + 18 L-Threonine + L-Cysteine + 34 L-Leucine + 13 L-Histidine + 23 L-Valine + 29 L-Proline + 23 L-Isoleucine in the cytoplasm. r_PAS_chr2-1_0014_subunit_degradation, no gene assigned.
- PAS_chr2-1_0016_peptide → PAS_chr2-1_0016_folding in the cytoplasm. PAS_chr2-1_0016 folding into c, no gene assigned.
- PAS_chr2-1_0016_folding → PAS_chr2-1_0016_misfolding in the cytoplasm. PAS_chr2-1_0016 Misfolding, no gene assigned.
- PAS_chr2-1_0016_misfolding → PAS_chr2-1_0016_subunit in the cytoplasm. PAS_chr2-1_0016 Misfolding, no gene assigned.
- 296 H2O + 296 ATP + PAS_chr2-1_0016_subunit → 296 H+ + 296 Phosphate + 6 L-Glutamine + 14 L-Glutamate + 296 ADP + 3 L-Methionine + 16 L-Serine + 16 L-Alanine + 14 L-Aspartate + 19 Glycine + 13 L-Asparagine + 3 L-Arginine + 5 L-Tryptophan + 11 L-Phenylalanine + 16 L-Lysine + 6 L-Tyrosine + 13 L-Threonine + 3 L-Cysteine + 21 L-Leucine + 6 L-Histidine + 18 L-Valine + 14 L-Proline + 12 L-Isoleucine in the cytoplasm. r_PAS_chr2-1_0016_subunit_degradation, no gene assigned.
- PAS_chr2-1_0037_peptide → PAS_chr2-1_0037_folding in the cytoplasm. PAS_chr2-1_0037 folding into c, no gene assigned.
- PAS_chr2-1_0037_folding → PAS_chr2-1_0037_misfolding in the cytoplasm. PAS_chr2-1_0037 Misfolding, no gene assigned.
- PAS_chr2-1_0037_misfolding → PAS_chr2-1_0037_subunit in the cytoplasm. PAS_chr2-1_0037 Misfolding, no gene assigned.
- 397 H2O + 397 ATP + PAS_chr2-1_0037_subunit → 397 H+ + 397 Phosphate + 12 L-Glutamine + 25 L-Glutamate + 397 ADP + 7 L-Methionine + 11 L-Serine + 19 L-Alanine + 14 L-Aspartate + 36 Glycine + 8 L-Asparagine + 14 L-Arginine + 5 L-Tryptophan + 13 L-Phenylalanine + 22 L-Lysine + 12 L-Tyrosine + 21 L-Threonine + 4 L-Cysteine + 28 L-Leucine + 3 L-Histidine + 24 L-Valine + 13 L-Proline + 16 L-Isoleucine in the cytoplasm. r_PAS_chr2-1_0037_subunit_degradation, no gene assigned.
- PAS_chr2-1_0047_peptide → PAS_chr2-1_0047_folding in the cytoplasm. PAS_chr2-1_0047 folding into c, no gene assigned.
- PAS_chr2-1_0047_folding → PAS_chr2-1_0047_misfolding in the cytoplasm. PAS_chr2-1_0047 Misfolding, no gene assigned.
- PAS_chr2-1_0047_misfolding → PAS_chr2-1_0047_subunit in the cytoplasm. PAS_chr2-1_0047 Misfolding, no gene assigned.
- 195 H2O + 195 ATP + PAS_chr2-1_0047_subunit → 195 H+ + 195 Phosphate + 3 L-Glutamine + 16 L-Glutamate + 195 ADP + 6 L-Methionine + 10 L-Serine + 11 L-Alanine + 7 L-Aspartate + 17 Glycine + 6 L-Asparagine + 5 L-Arginine + L-Tryptophan + 4 L-Phenylalanine + 12 L-Lysine + 4 L-Tyrosine + 7 L-Threonine + 5 L-Cysteine + 13 L-Leucine + 3 L-Histidine + 9 L-Valine + 4 L-Proline + 8 L-Isoleucine in the cytoplasm. r_PAS_chr2-1_0047_subunit_degradation, no gene assigned.
- PAS_chr2-1_0049_peptide → PAS_chr2-1_0049_translocate_1 in the cytoplasm. PAS_chr2-1_0049_Post_translation_PSTA_sec_RAC_complex, no gene assigned.
- H2O + ATP + PAS_chr2-1_0049_translocate_1 → H+ + Phosphate + ADP + PAS_chr2-1_0049_translocate_2 in the cytoplasm. PAS_chr2-1_0049_Post_translation_PSTA_sec_Ssa1_Ydj1_Snl1_complex, no gene assigned.
- PAS_chr2-1_0049_translocate_2 → PAS_chr2-1_0049_translocate_3 in the cytoplasm. PAS_chr2-1_0049_Post_translation_PSTA_sec_SEC61SEC63C_complex, no gene assigned.
- PAS_chr2-1_0055_peptide → PAS_chr2-1_0055_translocate_1 in the cytoplasm. PAS_chr2-1_0055_Post_translation_PSTA_sec_RAC_complex, no gene assigned.
- H2O + ATP + PAS_chr2-1_0055_translocate_1 → H+ + Phosphate + ADP + PAS_chr2-1_0055_translocate_2 in the cytoplasm. PAS_chr2-1_0055_Post_translation_PSTA_sec_Ssa1_Ydj1_Snl1_complex, no gene assigned.
- PAS_chr2-1_0055_translocate_2 → PAS_chr2-1_0055_translocate_3 in the cytoplasm. PAS_chr2-1_0055_Post_translation_PSTA_sec_SEC61SEC63C_complex, no gene assigned.
- Dolichyl phosphate D-mannose + PAS_chr2-1_0055 → Dolichyl phosphate + PAS_chr2-1_0055_OG_M1 in the endoplasmic reticulum. PAS_chr2-1_0055_OG_EROG_Pmt2p_Pmt5p_Pmt1p_Pmt6p_Pmt4p_complex ER O-glycosylation, no gene assigned.
- 18 ATP + 18 H2O + PAS_chr2-1_0055_OG_M1 → 18 ADP + 18 Phosphate + 18 H+ + PAS_chr2-1_0055_OG_M1_misf in the endoplasmic reticulum. PAS chr2-1 0055 OG M1 ERAD misfold sec Kar2p complex, no gene assigned.
- PAS_chr2-1_0055_OG_M1_misf → PAS_chr2-1_0055_OG_M1_misf_G1 in the endoplasmic reticulum. PAS chr2-1 0055 OG M1 ERAD2B, no gene assigned.
- PAS_chr2-1_0055_OG_M1_misf_G1 → PAS_chr2-1_0055_OG_M1_misf_G2 in the endoplasmic reticulum. PAS_chr2-1_0055_OG_M1_ER no real function3, no gene assigned.
- PAS_chr2-1_0055_OG_M1_misf_G2 → PAS_chr2-1_0055_OG_M1_misf_G3 in the endoplasmic reticulum. PAS_chr2-1_0055_OG_M1_ER no real function4, no gene assigned.
- PAS_chr2-1_0055_OG_M1_misf_G3 → PAS_chr2-1_0055_OG_M1_misf_G4 in the endoplasmic reticulum. PAS chr2-1 0055 OG M1 GPImisfoldII, no gene assigned.
- PAS_chr2-1_0055_OG_M1_misf_G4 → PAS_chr2-1_0055_OG_M1_misf_G5 in the endoplasmic reticulum. PAS_chr2-1_0055_OG_M1_Survaliancecplx formation of misfoled protein_Yos9p_Hrd3p_Hrd1p_Usa1p_Der1p, no gene assigned.
- PAS_chr2-1_0055_OG_M1_misf → PAS_chr2-1_0055_OG_M1_misf2 in the endoplasmic reticulum. PAS chr2-1 0055 OG M1 cycle accumulation, no gene assigned.
- 180 ATP + 180 H2O + PAS_chr2-1_0055_OG_M1_misf2 → 180 ADP + 180 Phosphate + 180 H+ + PAS_chr2-1_0055_OG_M1_misfolding_acc in the endoplasmic reticulum. PAS chr2-1 0055 OG M1 cycle accumulation sec acc kar2p complex, no gene assigned.
- H2O + GTP + PAS_chr2-1_0055_OG_M1 → Phosphate + H+ + GDP + PAS_chr2-1_0055_OG_M1_COP_coated in the endoplasmic reticulum. PAS_chr2-1_0055_OG_M1_COPII_TransM_ERGL1B_sec_Sec12p_Sar1p_Sec23p_Sec24p_Bet1p_Bos1p_complex Pre budding complex forming for soluble proteins, no gene assigned.
- H2O + GTP + PAS_chr2-1_0055_OG_M1 → Phosphate + H+ + GDP + PAS_chr2-1_0055_OG_M1_COP_coated in the endoplasmic reticulum. PAS_chr2-1_0055_OG_M1_COPII_TransM_ERGL1B_sec_Sec12p_Sar1p_Shl23p_Lst1p_Bet1p_Bos1p_complex Pre budding complex forming for soluble proteins, no gene assigned.
- PAS_chr2-1_0057_peptide → PAS_chr2-1_0057_translocate_1 in the cytoplasm. PAS_chr2-1_0057_Post_translation_PSTA_sec_RAC_complex, no gene assigned.
- H2O + ATP + PAS_chr2-1_0057_translocate_1 → H+ + Phosphate + ADP + PAS_chr2-1_0057_translocate_2 in the cytoplasm. PAS_chr2-1_0057_Post_translation_PSTA_sec_Ssa1_Ydj1_Snl1_complex, no gene assigned.
- PAS_chr2-1_0057_translocate_2 → PAS_chr2-1_0057_translocate_3 in the cytoplasm. PAS_chr2-1_0057_Post_translation_PSTA_sec_SEC61SEC63C_complex, no gene assigned.
- PAS_chr2-1_0060_peptide → PAS_chr2-1_0060_folding in the cytoplasm. PAS_chr2-1_0060 folding into c, no gene assigned.
- PAS_chr2-1_0060_folding → PAS_chr2-1_0060_misfolding in the cytoplasm. PAS_chr2-1_0060 Misfolding, no gene assigned.
- PAS_chr2-1_0060_misfolding → PAS_chr2-1_0060_subunit in the cytoplasm. PAS_chr2-1_0060 Misfolding, no gene assigned.
- 301 H2O + 301 ATP + PAS_chr2-1_0060_subunit → 301 H+ + 301 Phosphate + 16 L-Glutamine + 18 L-Glutamate + 301 ADP + 7 L-Methionine + 19 L-Serine + 11 L-Alanine + 14 L-Aspartate + 11 Glycine + 12 L-Asparagine + 7 L-Arginine + 2 L-Tryptophan + 17 L-Phenylalanine + 13 L-Lysine + 3 L-Tyrosine + 16 L-Threonine + 2 L-Cysteine + 20 L-Leucine + 6 L-Histidine + 13 L-Valine + 13 L-Proline + 13 L-Isoleucine in the cytoplasm. r_PAS_chr2-1_0060_subunit_degradation, no gene assigned.
- PAS_chr2-1_0065_peptide → PAS_chr2-1_0065_translocate_1 in the cytoplasm. PAS_chr2-1_0065_Post_translation_PSTA_sec_RAC_complex, no gene assigned.
- H2O + ATP + PAS_chr2-1_0065_translocate_1 → H+ + Phosphate + ADP + PAS_chr2-1_0065_translocate_2 in the cytoplasm. PAS_chr2-1_0065_Post_translation_PSTA_sec_Ssa1_Ydj1_Snl1_complex, no gene assigned.
- PAS_chr2-1_0065_translocate_2 → PAS_chr2-1_0065_translocate_3 in the cytoplasm. PAS_chr2-1_0065_Post_translation_PSTA_sec_SEC61SEC63C_complex, no gene assigned.
- PAS_chr2-1_0067_peptide → PAS_chr2-1_0067_folding in the cytoplasm. PAS_chr2-1_0067 folding into c, no gene assigned.
- PAS_chr2-1_0067_folding → PAS_chr2-1_0067_misfolding in the cytoplasm. PAS_chr2-1_0067 Misfolding, no gene assigned.
- PAS_chr2-1_0067_misfolding → PAS_chr2-1_0067_subunit in the cytoplasm. PAS_chr2-1_0067 Misfolding, no gene assigned.
- 508 H2O + 508 ATP + PAS_chr2-1_0067_subunit → 508 H+ + 508 Phosphate + 18 L-Glutamine + 40 L-Glutamate + 508 ADP + 8 L-Methionine + 34 L-Serine + 22 L-Alanine + 19 L-Aspartate + 28 Glycine + 16 L-Asparagine + 12 L-Arginine + 2 L-Tryptophan + 15 L-Phenylalanine + 36 L-Lysine + 10 L-Tyrosine + 24 L-Threonine + 3 L-Cysteine + 40 L-Leucine + 8 L-Histidine + 24 L-Valine + 15 L-Proline + 18 L-Isoleucine in the cytoplasm. r_PAS_chr2-1_0067_subunit_degradation, no gene assigned.
- PAS_chr2-1_0072_peptide → PAS_chr2-1_0072_translocate_1 in the cytoplasm. PAS_chr2-1_0072_Post_translation_PSTA_sec_RAC_complex, no gene assigned.
- H2O + ATP + PAS_chr2-1_0072_translocate_1 → H+ + Phosphate + ADP + PAS_chr2-1_0072_translocate_2 in the cytoplasm. PAS_chr2-1_0072_Post_translation_PSTA_sec_Ssa1_Ydj1_Snl1_complex, no gene assigned.
- PAS_chr2-1_0072_translocate_2 → PAS_chr2-1_0072_translocate_3 in the cytoplasm. PAS_chr2-1_0072_Post_translation_PSTA_sec_SEC61SEC63C_complex, no gene assigned.
- PAS_chr2-1_0093_peptide → PAS_chr2-1_0093_folding in the cytoplasm. PAS_chr2-1_0093 folding into c, no gene assigned.
- PAS_chr2-1_0093_folding → PAS_chr2-1_0093_misfolding in the cytoplasm. PAS_chr2-1_0093 Misfolding, no gene assigned.
- PAS_chr2-1_0093_misfolding → PAS_chr2-1_0093_subunit in the cytoplasm. PAS_chr2-1_0093 Misfolding, no gene assigned.
- 574 H2O + 574 ATP + PAS_chr2-1_0093_subunit → 574 H+ + 574 Phosphate + 8 L-Glutamine + 29 L-Glutamate + 574 ADP + 3 L-Methionine + 33 L-Serine + 24 L-Alanine + 22 L-Aspartate + 34 Glycine + 28 L-Asparagine + 13 L-Arginine + 2 L-Tryptophan + 22 L-Phenylalanine + 36 L-Lysine + 18 L-Tyrosine + 25 L-Threonine + L-Cysteine + 40 L-Leucine + 7 L-Histidine + 26 L-Valine + 17 L-Proline + 55 L-Isoleucine in the cytoplasm. r_PAS_chr2-1_0093_subunit_degradation, no gene assigned.
- PAS_chr2-1_0101_peptide → PAS_chr2-1_0101_folding in the cytoplasm. PAS_chr2-1_0101 folding into c, no gene assigned.
- PAS_chr2-1_0101_folding → PAS_chr2-1_0101_misfolding in the cytoplasm. PAS_chr2-1_0101 Misfolding, no gene assigned.
- PAS_chr2-1_0101_misfolding → PAS_chr2-1_0101_subunit in the cytoplasm. PAS_chr2-1_0101 Misfolding, no gene assigned.
- 452 H2O + 452 ATP + PAS_chr2-1_0101_subunit → 452 H+ + 452 Phosphate + 16 L-Glutamine + 20 L-Glutamate + 452 ADP + 8 L-Methionine + 28 L-Serine + 15 L-Alanine + 30 L-Aspartate + 15 Glycine + 17 L-Asparagine + 13 L-Arginine + 3 L-Tryptophan + 18 L-Phenylalanine + 31 L-Lysine + 11 L-Tyrosine + 20 L-Threonine + 5 L-Cysteine + 37 L-Leucine + 9 L-Histidine + 23 L-Valine + 6 L-Proline + 24 L-Isoleucine in the cytoplasm. r_PAS_chr2-1_0101_subunit_degradation, no gene assigned.
- PAS_chr2-1_0103_peptide → PAS_chr2-1_0103_translocate_1 in the cytoplasm. PAS_chr2-1_0103 signal peptide recognition, no gene assigned.
- PAS_chr2-1_0103_translocate_1 → PAS_chr2-1_0103_translocate_2 in the cytoplasm. PAS_chr2-1_0103 signal peptide recognition, no gene assigned.
- 2 H2O + 2 GTP + PAS_chr2-1_0103_translocate_2 → H+ + 2 Phosphate + 2 GDP + PAS_chr2-1_0103_translocate_3 in the cytoplasm. Biding of PAS_chr2-1_0103-SRPC-SRC to the translocator SEC61C SRCPC and SRC dissociation, no gene assigned.
- 2 H2O + 2 GTP + PAS_chr2-1_0103_translocate_2 → H+ + 2 Phosphate + 2 GDP + PAS_chr2-1_0103_translocate_3 in the cytoplasm. Biding of PAS_chr2-1_0103-SRPC-SRC to the translocator SEC61C alternative SRCPC and SRC dissociation, no gene assigned.
- PAS_chr2-1_0107_peptide → PAS_chr2-1_0107_folding in the cytoplasm. PAS_chr2-1_0107 folding into c, no gene assigned.
- PAS_chr2-1_0107_folding → PAS_chr2-1_0107_misfolding in the cytoplasm. PAS_chr2-1_0107 Misfolding, no gene assigned.
- PAS_chr2-1_0107_misfolding → PAS_chr2-1_0107_subunit in the cytoplasm. PAS_chr2-1_0107 Misfolding, no gene assigned.
- 579 H2O + 579 ATP + PAS_chr2-1_0107_subunit → 579 H+ + 579 Phosphate + 18 L-Glutamine + 34 L-Glutamate + 579 ADP + 8 L-Methionine + 32 L-Serine + 31 L-Alanine + 23 L-Aspartate + 27 Glycine + 20 L-Asparagine + 19 L-Arginine + 7 L-Tryptophan + 32 L-Phenylalanine + 30 L-Lysine + 14 L-Tyrosine + 22 L-Threonine + 8 L-Cysteine + 38 L-Leucine + 11 L-Histidine + 25 L-Valine + 23 L-Proline + 25 L-Isoleucine in the cytoplasm. r_PAS_chr2-1_0107_subunit_degradation, no gene assigned.
- PAS_chr2-1_0110_peptide → PAS_chr2-1_0110_folding in the cytoplasm. PAS_chr2-1_0110 folding into c, no gene assigned.
- PAS_chr2-1_0110_folding → PAS_chr2-1_0110_misfolding in the cytoplasm. PAS_chr2-1_0110 Misfolding, no gene assigned.
- PAS_chr2-1_0110_misfolding → PAS_chr2-1_0110_subunit in the cytoplasm. PAS_chr2-1_0110 Misfolding, no gene assigned.
- 583 H2O + 583 ATP + PAS_chr2-1_0110_subunit → 583 H+ + 583 Phosphate + 15 L-Glutamine + 38 L-Glutamate + 583 ADP + 13 L-Methionine + 35 L-Serine + 22 L-Alanine + 30 L-Aspartate + 20 Glycine + 19 L-Asparagine + 28 L-Arginine + 7 L-Tryptophan + 12 L-Phenylalanine + 32 L-Lysine + 24 L-Tyrosine + 20 L-Threonine + 5 L-Cysteine + 39 L-Leucine + 7 L-Histidine + 29 L-Valine + 17 L-Proline + 38 L-Isoleucine in the cytoplasm. r_PAS_chr2-1_0110_subunit_degradation, no gene assigned.
- PAS_chr2-1_0115_peptide → PAS_chr2-1_0115_folding in the cytoplasm. PAS_chr2-1_0115 folding into c, no gene assigned.
- PAS_chr2-1_0115_folding → PAS_chr2-1_0115_misfolding in the cytoplasm. PAS_chr2-1_0115 Misfolding, no gene assigned.
- PAS_chr2-1_0115_misfolding → PAS_chr2-1_0115_subunit in the cytoplasm. PAS_chr2-1_0115 Misfolding, no gene assigned.
- 705 H2O + 705 ATP + PAS_chr2-1_0115_subunit → 705 H+ + 705 Phosphate + 15 L-Glutamine + 29 L-Glutamate + 705 ADP + 8 L-Methionine + 32 L-Serine + 35 L-Alanine + 35 L-Aspartate + 35 Glycine + 19 L-Asparagine + 37 L-Arginine + 9 L-Tryptophan + 32 L-Phenylalanine + 33 L-Lysine + 23 L-Tyrosine + 29 L-Threonine + 7 L-Cysteine + 55 L-Leucine + 13 L-Histidine + 33 L-Valine + 39 L-Proline + 26 L-Isoleucine in the cytoplasm. r_PAS_chr2-1_0115_subunit_degradation, no gene assigned.
- PAS_chr2-1_0121_peptide → PAS_chr2-1_0121_folding in the cytoplasm. PAS_chr2-1_0121 folding into c, no gene assigned.
- PAS_chr2-1_0121_folding → PAS_chr2-1_0121_misfolding in the cytoplasm. PAS_chr2-1_0121 Misfolding, no gene assigned.
- PAS_chr2-1_0121_misfolding → PAS_chr2-1_0121_subunit in the cytoplasm. PAS_chr2-1_0121 Misfolding, no gene assigned.
- 274 H2O + 274 ATP + PAS_chr2-1_0121_subunit → 274 H+ + 274 Phosphate + 10 L-Glutamine + 20 L-Glutamate + 274 ADP + 4 L-Methionine + 14 L-Serine + 14 L-Alanine + 8 L-Aspartate + 16 Glycine + 11 L-Asparagine + 10 L-Arginine + 2 L-Tryptophan + 4 L-Phenylalanine + 18 L-Lysine + 3 L-Tyrosine + 4 L-Threonine + L-Cysteine + 22 L-Leucine + 6 L-Histidine + 12 L-Valine + 8 L-Proline + 25 L-Isoleucine in the cytoplasm. r_PAS_chr2-1_0121_subunit_degradation, no gene assigned.
- PAS_chr2-1_0129_peptide → PAS_chr2-1_0129_translocate_1 in the cytoplasm. PAS_chr2-1_0129_Post_translation_PSTA_sec_RAC_complex, no gene assigned.
- H2O + ATP + PAS_chr2-1_0129_translocate_1 → H+ + Phosphate + ADP + PAS_chr2-1_0129_translocate_2 in the cytoplasm. PAS_chr2-1_0129_Post_translation_PSTA_sec_Ssa1_Ydj1_Snl1_complex, no gene assigned.
- PAS_chr2-1_0129_translocate_2 → PAS_chr2-1_0129_translocate_3 in the cytoplasm. PAS_chr2-1_0129_Post_translation_PSTA_sec_SEC61SEC63C_complex, no gene assigned.
- Dolichyl phosphate D-mannose + PAS_chr2-1_0129 → Dolichyl phosphate + PAS_chr2-1_0129_OG_M1 in the endoplasmic reticulum. PAS_chr2-1_0129_OG_EROG_Pmt2p_Pmt5p_Pmt1p_Pmt6p_Pmt4p_complex ER O-glycosylation, no gene assigned.
- 15 ATP + 15 H2O + PAS_chr2-1_0129_OG_M1 → 15 ADP + 15 Phosphate + 15 H+ + PAS_chr2-1_0129_OG_M1_misf in the endoplasmic reticulum. PAS chr2-1 0129 OG M1 ERAD misfold sec Kar2p complex, no gene assigned.
- PAS_chr2-1_0129_OG_M1_misf → PAS_chr2-1_0129_OG_M1_misf_G1 in the endoplasmic reticulum. PAS chr2-1 0129 OG M1 ERAD2B, no gene assigned.
- PAS_chr2-1_0129_OG_M1_misf_G1 → PAS_chr2-1_0129_OG_M1_misf_G2 in the endoplasmic reticulum. PAS_chr2-1_0129_OG_M1_ER no real function3, no gene assigned.
- PAS_chr2-1_0129_OG_M1_misf_G2 → PAS_chr2-1_0129_OG_M1_misf_G3 in the endoplasmic reticulum. PAS_chr2-1_0129_OG_M1_ER no real function4, no gene assigned.
- PAS_chr2-1_0129_OG_M1_misf_G3 → PAS_chr2-1_0129_OG_M1_misf_G4 in the endoplasmic reticulum. PAS chr2-1 0129 OG M1 GPImisfoldII, no gene assigned.
- PAS_chr2-1_0129_OG_M1_misf_G4 → PAS_chr2-1_0129_OG_M1_misf_G5 in the endoplasmic reticulum. PAS_chr2-1_0129_OG_M1_Survaliancecplx formation of misfoled protein_Yos9p_Hrd3p_Hrd1p_Usa1p_Der1p, no gene assigned.
- PAS_chr2-1_0129_OG_M1_misf → PAS_chr2-1_0129_OG_M1_misf2 in the endoplasmic reticulum. PAS chr2-1 0129 OG M1 cycle accumulation, no gene assigned.
- 150 ATP + 150 H2O + PAS_chr2-1_0129_OG_M1_misf2 → 150 ADP + 150 Phosphate + 150 H+ + PAS_chr2-1_0129_OG_M1_misfolding_acc in the endoplasmic reticulum. PAS chr2-1 0129 OG M1 cycle accumulation sec acc kar2p complex, no gene assigned.
- H2O + GTP + PAS_chr2-1_0129_OG_M1 → Phosphate + H+ + GDP + PAS_chr2-1_0129_OG_M1_COP_coated in the endoplasmic reticulum. PAS_chr2-1_0129_OG_M1_COPII_TransM_ERGL1B_sec_Sec12p_Sar1p_Sec23p_Sec24p_Bet1p_Bos1p_complex Pre budding complex forming for soluble proteins, no gene assigned.
- H2O + GTP + PAS_chr2-1_0129_OG_M1 → Phosphate + H+ + GDP + PAS_chr2-1_0129_OG_M1_COP_coated in the endoplasmic reticulum. PAS_chr2-1_0129_OG_M1_COPII_TransM_ERGL1B_sec_Sec12p_Sar1p_Shl23p_Lst1p_Bet1p_Bos1p_complex Pre budding complex forming for soluble proteins, no gene assigned.
- PAS_chr2-1_0140_peptide → PAS_chr2-1_0140_translocate_1 in the cytoplasm. PAS_chr2-1_0140_Post_translation_PSTA_sec_RAC_complex, no gene assigned.
- H2O + ATP + PAS_chr2-1_0140_translocate_1 → H+ + Phosphate + ADP + PAS_chr2-1_0140_translocate_2 in the cytoplasm. PAS_chr2-1_0140_Post_translation_PSTA_sec_Ssa1_Ydj1_Snl1_complex, no gene assigned.
- PAS_chr2-1_0140_translocate_2 → PAS_chr2-1_0140_translocate_3 in the cytoplasm. PAS_chr2-1_0140_Post_translation_PSTA_sec_SEC61SEC63C_complex, no gene assigned.
- Dolichyl phosphate D-mannose + PAS_chr2-1_0140 → Dolichyl phosphate + PAS_chr2-1_0140_OG_M1 in the endoplasmic reticulum. PAS_chr2-1_0140_OG_EROG_Pmt2p_Pmt5p_Pmt1p_Pmt6p_Pmt4p_complex ER O-glycosylation, no gene assigned.
- 17 ATP + 17 H2O + PAS_chr2-1_0140_OG_M1 → 17 ADP + 17 Phosphate + 17 H+ + PAS_chr2-1_0140_OG_M1_misf in the endoplasmic reticulum. PAS chr2-1 0140 OG M1 ERAD misfold sec Kar2p complex, no gene assigned.
- PAS_chr2-1_0140_OG_M1_misf → PAS_chr2-1_0140_OG_M1_misf_G1 in the endoplasmic reticulum. PAS chr2-1 0140 OG M1 ERAD2B, no gene assigned.
- PAS_chr2-1_0140_OG_M1_misf_G1 → PAS_chr2-1_0140_OG_M1_misf_G2 in the endoplasmic reticulum. PAS_chr2-1_0140_OG_M1_ER no real function3, no gene assigned.
- PAS_chr2-1_0140_OG_M1_misf_G2 → PAS_chr2-1_0140_OG_M1_misf_G3 in the endoplasmic reticulum. PAS_chr2-1_0140_OG_M1_ER no real function4, no gene assigned.
- PAS_chr2-1_0140_OG_M1_misf_G3 → PAS_chr2-1_0140_OG_M1_misf_G4 in the endoplasmic reticulum. PAS chr2-1 0140 OG M1 GPImisfoldII, no gene assigned.
- PAS_chr2-1_0140_OG_M1_misf_G4 → PAS_chr2-1_0140_OG_M1_misf_G5 in the endoplasmic reticulum. PAS chr2-1 0140 OG M1 sec Ubc6p Ubc7p Hrd1p Hrd3p Der1p complex, no gene assigned.
- PAS_chr2-1_0140_OG_M1_misf_G4 → PAS_chr2-1_0140_OG_M1_misf_G5 in the endoplasmic reticulum. PAS chr2-1 0140 OG M1 ERADM2 sec Ubc6p Ubc7p Doa10p complex, no gene assigned.
- PAS_chr2-1_0140_OG_M1_misf → PAS_chr2-1_0140_OG_M1_misf2 in the endoplasmic reticulum. PAS chr2-1 0140 OG M1 cycle accumulation, no gene assigned.
- 170 ATP + 170 H2O + PAS_chr2-1_0140_OG_M1_misf2 → 170 ADP + 170 Phosphate + 170 H+ + PAS_chr2-1_0140_OG_M1_misfolding_acc in the endoplasmic reticulum. PAS chr2-1 0140 OG M1 cycle accumulation sec acc kar2p complex, no gene assigned.
- H2O + GTP + PAS_chr2-1_0140_OG_M1 → Phosphate + H+ + GDP + PAS_chr2-1_0140_OG_M1_COP_coated in the endoplasmic reticulum. PAS_chr2-1_0140_OG_M1_COPII_TransM_ERGL1B_sec_Sec12p_Sar1p_Sec23p_Sec24p_Bet1p_Bos1p_complex Pre budding complex forming for soluble proteins, no gene assigned.
- H2O + GTP + PAS_chr2-1_0140_OG_M1 → Phosphate + H+ + GDP + PAS_chr2-1_0140_OG_M1_COP_coated in the endoplasmic reticulum. PAS_chr2-1_0140_OG_M1_COPII_TransM_ERGL1B_sec_Sec12p_Sar1p_Shl23p_Lst1p_Bet1p_Bos1p_complex Pre budding complex forming for soluble proteins, no gene assigned.
- PAS_chr2-1_0158_peptide → PAS_chr2-1_0158_folding in the cytoplasm. PAS_chr2-1_0158 folding into c, no gene assigned.
- PAS_chr2-1_0158_folding → PAS_chr2-1_0158_misfolding in the cytoplasm. PAS_chr2-1_0158 Misfolding, no gene assigned.
- PAS_chr2-1_0158_misfolding → PAS_chr2-1_0158_subunit in the cytoplasm. PAS_chr2-1_0158 Misfolding, no gene assigned.
- 699 H2O + 699 ATP + PAS_chr2-1_0158_subunit → 699 H+ + 699 Phosphate + 21 L-Glutamine + 38 L-Glutamate + 699 ADP + 12 L-Methionine + 40 L-Serine + 29 L-Alanine + 37 L-Aspartate + 31 Glycine + 24 L-Asparagine + 28 L-Arginine + 2 L-Tryptophan + 20 L-Phenylalanine + 35 L-Lysine + 25 L-Tyrosine + 34 L-Threonine + 3 L-Cysteine + 45 L-Leucine + 14 L-Histidine + 39 L-Valine + 28 L-Proline + 34 L-Isoleucine in the cytoplasm. r_PAS_chr2-1_0158_subunit_degradation, no gene assigned.
- PAS_chr2-1_0160_peptide → PAS_chr2-1_0160_folding in the cytoplasm. PAS_chr2-1_0160 folding into c, no gene assigned.
- PAS_chr2-1_0160_folding → PAS_chr2-1_0160_misfolding in the cytoplasm. PAS_chr2-1_0160 Misfolding, no gene assigned.
- PAS_chr2-1_0160_misfolding → PAS_chr2-1_0160_subunit in the cytoplasm. PAS_chr2-1_0160 Misfolding, no gene assigned.
- 998 H2O + 998 ATP + PAS_chr2-1_0160_subunit → 998 H+ + 998 Phosphate + 27 L-Glutamine + 57 L-Glutamate + 998 ADP + 9 L-Methionine + 54 L-Serine + 69 L-Alanine + 49 L-Aspartate + 41 Glycine + 30 L-Asparagine + 34 L-Arginine + 9 L-Tryptophan + 38 L-Phenylalanine + 63 L-Lysine + 26 L-Tyrosine + 35 L-Threonine + 2 L-Cysteine + 65 L-Leucine + 12 L-Histidine + 70 L-Valine + 36 L-Proline + 43 L-Isoleucine in the cytoplasm. r_PAS_chr2-1_0160_subunit_degradation, no gene assigned.
- PAS_chr2-1_0173_peptide → PAS_chr2-1_0173_folding in the cytoplasm. PAS_chr2-1_0173 folding into c, no gene assigned.
- PAS_chr2-1_0173_folding → PAS_chr2-1_0173_misfolding in the cytoplasm. PAS_chr2-1_0173 Misfolding, no gene assigned.
- PAS_chr2-1_0173_misfolding → PAS_chr2-1_0173_subunit in the cytoplasm. PAS_chr2-1_0173 Misfolding, no gene assigned.
- 1111 H2O + 1111 ATP + PAS_chr2-1_0173_subunit → 1111 H+ + 1111 Phosphate + 37 L-Glutamine + 63 L-Glutamate + 1111 ADP + 7 L-Methionine + 53 L-Serine + 48 L-Alanine + 50 L-Aspartate + 51 Glycine + 53 L-Asparagine + 35 L-Arginine + 19 L-Tryptophan + 42 L-Phenylalanine + 58 L-Lysine + 33 L-Tyrosine + 44 L-Threonine + 5 L-Cysteine + 80 L-Leucine + 19 L-Histidine + 61 L-Valine + 31 L-Proline + 67 L-Isoleucine in the cytoplasm. r_PAS_chr2-1_0173_subunit_degradation, no gene assigned.
- PAS_chr2-1_0178_peptide → PAS_chr2-1_0178_folding in the cytoplasm. PAS_chr2-1_0178 folding into c, no gene assigned.
- PAS_chr2-1_0178_folding → PAS_chr2-1_0178_misfolding in the cytoplasm. PAS_chr2-1_0178 Misfolding, no gene assigned.
- PAS_chr2-1_0178_misfolding → PAS_chr2-1_0178_subunit in the cytoplasm. PAS_chr2-1_0178 Misfolding, no gene assigned.
- 1389 H2O + 1389 ATP + PAS_chr2-1_0178_subunit → 1389 H+ + 1389 Phosphate + 33 L-Glutamine + 57 L-Glutamate + 1389 ADP + 20 L-Methionine + 101 L-Serine + 57 L-Alanine + 67 L-Aspartate + 54 Glycine + 69 L-Asparagine + 51 L-Arginine + 9 L-Tryptophan + 53 L-Phenylalanine + 73 L-Lysine + 41 L-Tyrosine + 81 L-Threonine + 10 L-Cysteine + 87 L-Leucine + 24 L-Histidine + 66 L-Valine + 59 L-Proline + 58 L-Isoleucine in the cytoplasm. r_PAS_chr2-1_0178_subunit_degradation, no gene assigned.
- PAS_chr2-1_0191_peptide → PAS_chr2-1_0191_folding in the cytoplasm. PAS_chr2-1_0191 folding into c, no gene assigned.
- PAS_chr2-1_0191_folding → PAS_chr2-1_0191_misfolding in the cytoplasm. PAS_chr2-1_0191 Misfolding, no gene assigned.
- PAS_chr2-1_0191_misfolding → PAS_chr2-1_0191_subunit in the cytoplasm. PAS_chr2-1_0191 Misfolding, no gene assigned.
- 582 H2O + 582 ATP + PAS_chr2-1_0191_subunit → 582 H+ + 582 Phosphate + 11 L-Glutamine + 21 L-Glutamate + 582 ADP + 8 L-Methionine + 37 L-Serine + 39 L-Alanine + 28 L-Aspartate + 36 Glycine + 26 L-Asparagine + 15 L-Arginine + 2 L-Tryptophan + 15 L-Phenylalanine + 32 L-Lysine + 27 L-Tyrosine + 25 L-Threonine + 4 L-Cysteine + 44 L-Leucine + 5 L-Histidine + 34 L-Valine + 18 L-Proline + 22 L-Isoleucine in the cytoplasm. r_PAS_chr2-1_0191_subunit_degradation, no gene assigned.
- PAS_chr2-1_0198_peptide → PAS_chr2-1_0198_folding in the cytoplasm. PAS_chr2-1_0198 folding into c, no gene assigned.
- PAS_chr2-1_0198_folding → PAS_chr2-1_0198_misfolding in the cytoplasm. PAS_chr2-1_0198 Misfolding, no gene assigned.
- PAS_chr2-1_0198_misfolding → PAS_chr2-1_0198_subunit in the cytoplasm. PAS_chr2-1_0198 Misfolding, no gene assigned.
- 514 H2O + 514 ATP + PAS_chr2-1_0198_subunit → 514 H+ + 514 Phosphate + 21 L-Glutamine + 27 L-Glutamate + 514 ADP + 3 L-Methionine + 24 L-Serine + 24 L-Alanine + 26 L-Aspartate + 25 Glycine + 10 L-Asparagine + 20 L-Arginine + 6 L-Tryptophan + 21 L-Phenylalanine + 29 L-Lysine + 12 L-Tyrosine + 24 L-Threonine + 2 L-Cysteine + 35 L-Leucine + 12 L-Histidine + 32 L-Valine + 27 L-Proline + 17 L-Isoleucine in the cytoplasm. r_PAS_chr2-1_0198_subunit_degradation, no gene assigned.
- PAS_chr2-1_0199_peptide → PAS_chr2-1_0199_translocate_1 in the cytoplasm. PAS_chr2-1_0199_Post_translation_PSTA_sec_RAC_complex, no gene assigned.
- H2O + ATP + PAS_chr2-1_0199_translocate_1 → H+ + Phosphate + ADP + PAS_chr2-1_0199_translocate_2 in the cytoplasm. PAS_chr2-1_0199_Post_translation_PSTA_sec_Ssa1_Ydj1_Snl1_complex, no gene assigned.
- PAS_chr2-1_0199_translocate_2 → PAS_chr2-1_0199_translocate_3 in the cytoplasm. PAS_chr2-1_0199_Post_translation_PSTA_sec_SEC61SEC63C_complex, no gene assigned.
- PAS_chr2-1_0202_peptide → PAS_chr2-1_0202_folding in the cytoplasm. PAS_chr2-1_0202 folding into c, no gene assigned.
- PAS_chr2-1_0202_folding → PAS_chr2-1_0202_misfolding in the cytoplasm. PAS_chr2-1_0202 Misfolding, no gene assigned.
- PAS_chr2-1_0202_misfolding → PAS_chr2-1_0202_subunit in the cytoplasm. PAS_chr2-1_0202 Misfolding, no gene assigned.
- 501 H2O + 501 ATP + PAS_chr2-1_0202_subunit → 501 H+ + 501 Phosphate + 12 L-Glutamine + 28 L-Glutamate + 501 ADP + 11 L-Methionine + 42 L-Serine + 9 L-Alanine + 31 L-Aspartate + 15 Glycine + 18 L-Asparagine + 9 L-Arginine + 5 L-Tryptophan + 29 L-Phenylalanine + 28 L-Lysine + 18 L-Tyrosine + 21 L-Threonine + 5 L-Cysteine + 39 L-Leucine + 11 L-Histidine + 19 L-Valine + 15 L-Proline + 22 L-Isoleucine in the cytoplasm. r_PAS_chr2-1_0202_subunit_degradation, no gene assigned.